# L-glutamate metabolism II (SMP0646614)

Organism: Butyricimonas virosa DSM 23226
Category: Metabolite Pathway / Metabolic
Propagated by homology from SMP0001900